Aminoacyl-tRNA biosynthesis - Bartonella sp. WD16.2
KEGG pathway barw00970
Organism: Bartonella sp. WD16.2 (Prokaryotes > Bacteria > Alphaproteobacteria > Bartonella)
Derived from the reference map by orthology, which does not show that the pathway is active here.
Class: Genetic Information Processing > Translation

Reactions
  L-Tyrosine => L-Tyrosyl-tRNA(Tyr). ATP + L-Tyrosine + tRNA(Tyr) <=> AMP + Diphosphate + L-Tyrosyl-tRNA(Tyr) (R02918, EC 6.1.1.1). Catalysed by tyrosyl-tRNA synthetase: BWD162_007060.
  L-Alanine => L-Alanyl-tRNA. ATP + L-Alanine + tRNA(Ala) <=> AMP + Diphosphate + L-Alanyl-tRNA (R03038, EC 6.1.1.7). Catalysed by alanyl-tRNA synthetase: BWD162_008140.
  L-Arginine => L-Arginyl-tRNA(Arg). ATP + L-Arginine + tRNA(Arg) <=> AMP + Diphosphate + L-Arginyl-tRNA(Arg) (R03646, EC 6.1.1.19). Catalysed by arginyl-tRNA synthetase: BWD162_007600.
  L-Asparaginyl-tRNA(Asn) => L-Aspartyl-tRNA(Asn). L-Asparaginyl-tRNA(Asn) + L-Glutamate + Orthophosphate + ADP <=> L-Aspartyl-tRNA(Asn) + L-Glutamine + ATP + H2O (R04212, EC 6.3.5.6). Catalysed by aspartyl-tRNA(Asn)/glutamyl-tRNA(Gln) amidotransferase subunit A: BWD162_005890; aspartyl-tRNA(Asn)/glutamyl-tRNA(Gln) amidotransferase subunit B: BWD162_004030; aspartyl-tRNA(Asn)/glutamyl-tRNA(Gln) amidotransferase subunit C: BWD162_005880.
  L-Cysteine => L-Cysteinyl-tRNA(Cys). ATP + L-Cysteine + tRNA(Cys) <=> AMP + Diphosphate + L-Cysteinyl-tRNA(Cys) (R03650, EC 6.1.1.16). Catalysed by cysteinyl-tRNA synthetase: BWD162_003290.
  Glutaminyl-tRNA => L-Glutamyl-tRNA(Gln). Glutaminyl-tRNA + L-Glutamate + Orthophosphate + ADP <=> L-Glutamyl-tRNA(Gln) + L-Glutamine + ATP + H2O (R03905, EC 6.3.5.7). Catalysed by aspartyl-tRNA(Asn)/glutamyl-tRNA(Gln) amidotransferase subunit A: BWD162_005890; aspartyl-tRNA(Asn)/glutamyl-tRNA(Gln) amidotransferase subunit B: BWD162_004030; aspartyl-tRNA(Asn)/glutamyl-tRNA(Gln) amidotransferase subunit C: BWD162_005880.
  Glycine => Glycyl-tRNA(Gly). ATP + Glycine + tRNA(Gly) <=> AMP + Diphosphate + Glycyl-tRNA(Gly) (R03654, EC 6.1.1.14). Catalysed by glycyl-tRNA synthetase alpha chain: BWD162_002310; glycyl-tRNA synthetase beta chain: BWD162_002300.
  L-Histidine => L-Histidyl-tRNA(His). ATP + L-Histidine + tRNA(His) <=> AMP + Diphosphate + L-Histidyl-tRNA(His) (R03655, EC 6.1.1.21). Catalysed by histidyl-tRNA synthetase: BWD162_011170, BWD162_012440.
  L-Isoleucine => L-Isoleucyl-tRNA(Ile). ATP + L-Isoleucine + tRNA(Ile) <=> AMP + Diphosphate + L-Isoleucyl-tRNA(Ile) (R03656, EC 6.1.1.5). Catalysed by isoleucyl-tRNA synthetase: BWD162_000690.
  L-Leucine => L-Leucyl-tRNA. ATP + L-Leucine + tRNA(Leu) <=> AMP + Diphosphate + L-Leucyl-tRNA (R03657, EC 6.1.1.4). Catalysed by leucyl-tRNA synthetase: BWD162_013740.
  L-Lysine => L-Lysyl-tRNA. ATP + L-Lysine + tRNA(Lys) <=> AMP + Diphosphate + L-Lysyl-tRNA (R03658, EC 6.1.1.6). Catalysed by lysyl-tRNA synthetase, class I: BWD162_014980.
  L-Methionine => L-Methionyl-tRNA. ATP + L-Methionine + tRNA(Met) <=> AMP + Diphosphate + L-Methionyl-tRNA (R03659, EC 6.1.1.10). Catalysed by methionyl-tRNA synthetase: BWD162_006130.
  L-Methionyl-tRNA + 10-Formyltetrahydrofolate <=> Tetrahydrofolate + N-Formylmethionyl-tRNA (R03940, EC 2.1.2.9). Catalysed by methionyl-tRNA formyltransferase: BWD162_015410.
  L-Phenylalanine => L-Phenylalanyl-tRNA(Phe). ATP + L-Phenylalanine + tRNA(Phe) <=> AMP + Diphosphate + L-Phenylalanyl-tRNA(Phe) (R03660, EC 6.1.1.20). Catalysed by phenylalanyl-tRNA synthetase alpha chain: BWD162_015490; phenylalanyl-tRNA synthetase beta chain: BWD162_015500.
  L-Proline => L-Prolyl-tRNA(Pro). ATP + L-Proline + tRNA(Pro) <=> AMP + Diphosphate + L-Prolyl-tRNA(Pro) (R03661, EC 6.1.1.15). Catalysed by prolyl-tRNA synthetase: BWD162_006930.
  L-Serine => L-Seryl-tRNA(Ser). ATP + L-Serine + tRNA(Ser) <=> AMP + Diphosphate + L-Seryl-tRNA(Ser) (R03662, EC 6.1.1.11). Catalysed by seryl-tRNA synthetase: BWD162_003690.
  L-Threonine => L-Threonyl-tRNA(Thr). ATP + L-Threonine + tRNA(Thr) <=> AMP + Diphosphate + L-Threonyl-tRNA(Thr) (R03663, EC 6.1.1.3). Catalysed by threonyl-tRNA synthetase: BWD162_004950.
  L-Tryptophan => L-Tryptophanyl-tRNA(Trp). ATP + L-Tryptophan + tRNA(Trp) <=> AMP + Diphosphate + L-Tryptophanyl-tRNA(Trp) (R03664, EC 6.1.1.2). Catalysed by tryptophanyl-tRNA synthetase: BWD162_012370.
  L-Valine => L-Valyl-tRNA(Val). ATP + L-Valine + tRNA(Val) <=> AMP + Diphosphate + L-Valyl-tRNA(Val) (R03665, EC 6.1.1.9). Catalysed by valyl-tRNA synthetase: BWD162_008560.
  L-Aspartate => L-Aspartyl-tRNA(Asp). tRNA(Asp) + L-Aspartate + ATP <=> L-Aspartyl-tRNA(Asp) + Diphosphate + AMP (R05577, EC 6.1.1.12). Catalysed by aspartyl-tRNA synthetase: BWD162_007460.
  L-Glutamate => L-Glutamyl-tRNA(Glu). tRNA(Glu) + L-Glutamate + ATP <=> L-Glutamyl-tRNA(Glu) + Diphosphate + AMP (R05578, EC 6.1.1.17). Catalysed by glutamyl-tRNA synthetase: BWD162_004500, BWD162_004580.
  L-Serine => L-Seryl-tRNA(Sec). ATP + L-Serine + tRNA(Sec) <=> AMP + Diphosphate + L-Seryl-tRNA(Sec) (R08218, EC 6.1.1.11). Catalysed by seryl-tRNA synthetase: BWD162_003690.

Other genes on the map
  BWD162_010270: tRNA-Ala [K14218]
  BWD162_015620: tRNA-Ala [K14218]
  BWD162_012500: tRNA-Ala [K14218]
  BWD162_004610: tRNA-Arg [K14219]
  BWD162_001410: tRNA-Arg [K14219]
  BWD162_007230: tRNA-Arg [K14219]
  BWD162_008610: tRNA-Asn [K14220]
  BWD162_006750: tRNA-Asp [K14221]
  BWD162_008600: tRNA-Cys [K14222]
  BWD162_002720: tRNA-Gln [K14223]
  BWD162_010940: tRNA-Gln [K14223]
  BWD162_007660: tRNA-Glu [K14224]
  BWD162_004100: tRNA-Gly [K14225]
  BWD162_014340: tRNA-Gly [K14225]
  BWD162_001310: tRNA-His [K14226]
  BWD162_010280: tRNA-Ile [K14227]
  BWD162_012510: tRNA-Ile [K14227]
  BWD162_004990: tRNA-Leu [K14228]
  BWD162_013020: tRNA-Leu [K14228]
  BWD162_004010: tRNA-Leu [K14228]
  BWD162_008690: tRNA-Leu [K14228]
  BWD162_010200: tRNA-Leu [K14228]
  BWD162_006090: tRNA-Lys [K14229]
  BWD162_008760: tRNA-Lys [K14229]
  BWD162_010240: tRNA-Met [K14230]
  BWD162_009910: tRNA-Met [K14230]
  BWD162_009360: tRNA-Met [K14230]
  BWD162_012470: tRNA-Met [K14230]
  BWD162_001190: tRNA-Phe [K14231]
  BWD162_004670: tRNA-Pro [K14232]
  BWD162_007250: tRNA-Pro [K14232]
  BWD162_001450: tRNA-Ser [K14233]
  BWD162_001510: tRNA-Ser [K14233]
  BWD162_003020: tRNA-Ser [K14233]
  BWD162_001540: tRNA-Ser [K14233]
  BWD162_007170: tRNA-Ser [K14233]
  BWD162_005690: tRNA-Thr [K14234]
  BWD162_012920: tRNA-Thr [K14234]
  BWD162_010840: tRNA-Thr [K14234]
  BWD162_004120: tRNA-Trp [K14235]
  BWD162_004090: tRNA-Tyr [K14236]
  BWD162_006740: tRNA-Val [K14237]
  BWD162_004640: tRNA-Val [K14237]
